2702.503 (emmamglass/bacterialvaginosis_interactions): Arginine and proline metabolism
Organism: Gardnerella vaginalis
12 reactions and 8 genes.
The model file names no subsystems; reactions are grouped by the subsystem or pathway that their identifiers have in BiGG, VMH, KEGG or MetaCyc, so a group may be only a fragment of its pathway.
Identifiers like car:cauri_1343 are KEGG genes, often of other species, which seem to stand in for this genome's matching genes.

- Ornithine -> L-Proline + NH3 in the cytosol. L-Ornithine Ammonia-Lyase (Cyclizing; L-Proline-Forming) (EC 4.3.1.12), encoded by car:cauri_1343.
- L-Proline -> D-Proline in the cytosol. Proline Racemase (EC 5.1.1.4), encoded by hdi:HDIA_0807.
- NADP + L-Proline <-> 1-Pyrroline-5-carboxylate + NADPH + 2 H+ in the cytosol. 1-pyrroline-5-carboxylate reductase (EC 1.5.1.2), encoded by gva:HMPREF0424_0647.
- NAD + L-Proline <-> NADH + 2 H+ + 1-Pyrroline-5-carboxylate in the cytosol. 1-pyrroline-5-carboxylate reductase (EC 1.5.1.2), encoded by gva:HMPREF0424_0647.
- Putrescine + Acetyl-CoA -> N-Acetylputrescine + CoA + H+ in the cytosol. Acetyl-Coa:Putrescine N-Acetyltransferase (EC 2.3.1.57), encoded by lcn:C270_02020.
- 4-Guanidinobutanamide + H2O -> 4-Guanidinobutanoate + NH3 in the cytosol. 4-Guanidinobutanamide amidohydrolase (EC 3.5.1.4), encoded by lagg:B0E33_10030.
- (2S,4R)-2-amino-4-hydroxypentanedioate + 2-Oxoglutarate <-> (2R)-2-hydroxy-4-oxopentanedioate + L-Glutamate in the cytosol. L-erythro-4-Hydroxyglutamate:2-oxoglutarate aminotransferase (EC 2.6.1.1, 2.6.1.23), encoded by gva:HMPREF0424_1220.
- ATP + L-Glutamate <-> L-Glutamyl 5-phosphate + ADP in the cytosol. ATP-L-glutamate 5-phosphotransferase (EC 2.7.2.11), encoded by gva:HMPREF0424_1221.
- NADPH + H+ + L-Glutamyl 5-phosphate -> L-Glutamate5-semialdehyde + NADP + Phosphate in the cytosol. Glutamate-5-Semialdehyde Dehydrogenase, Glyoxysome (EC 1.2.1.41), encoded by gva:HMPREF0424_1018.
- 2-Oxoglutarate + Ornithine <-> L-Glutamate + L-Glutamate5-semialdehyde in the cytosol. Ornithine--Oxo-Glutarate Aminotransferase (EC 2.6.1.13), no gene assigned.
- trans-4-Hydroxy-L-proline + NAD <-> 3-Hydroxy-L-1-pyrroline-5-carboxylate + NADH + 2 H+ in the cytosol. HPROa (EC 1.5.1.2), encoded by gva:HMPREF0424_0647.
- NADP + trans-4-Hydroxy-L-proline <-> NADPH + 2 H+ + 3-Hydroxy-L-1-pyrroline-5-carboxylate in the cytosol. L-hydroxyproline dehydrogenase (NADP) (EC 1.5.1.2), encoded by gva:HMPREF0424_0647.

Genes: gva:HMPREF0424_1221, car:cauri_1343, lcn:C270_02020, lagg:B0E33_10030, gva:HMPREF0424_1018, hdi:HDIA_0807, gva:HMPREF0424_1220, gva:HMPREF0424_0647